Glyoxylate and dicarboxylate metabolism in Shigella flexneri 2a str 301
Subsystem of EMBL GEMs Shigella flexneri 2a str 301, a genome-scale metabolic model of Shigella flexneri 2a str 301. It holds 3 reactions and 3 genes.
The model file names no subsystems; reactions are grouped by the subsystem or pathway that their identifiers have in BiGG, VMH, KEGG or MetaCyc, so a group may be only a fragment of its pathway.

reaction | equation | compartment | EC | gene rule | PMID
GLYCTO1: Glycolate oxidase | Glycolate + O2 => Glyoxylate + Hydrogen peroxide | cytosol | 1.1.3.15 | NP_707586.1 | -
GLXO1: Glyoxylate oxidase | Glyoxylate + H2O + Nicotinamide adenine dinucleotide => 2 H+ + Nicotinamide adenine dinucleotide - reduced + Oxalate | cytosol | - | NP_708434.2 or NP_709366.2 | -
SPT_syn: Serine-glyoxilate aminotransferase | Glyoxylate + L-Serine <=> Glycine + Hydroxypyruvate | cytosol | 2.6.1.45 | - | -

Genes: NP_708434.2, NP_709366.2, NP_707586.1